Pathway: Vitamin B6 metabolism - Heyndrickxia coagulans DSM 1 = ATCC 7050
KEGG pathway bcoa00750
Organism: Heyndrickxia coagulans DSM 1 = ATCC 7050 (Prokaryotes > Bacteria > Bacilli > Heyndrickxia)
The steps and any description are KEGG's general ones. This genome's genes are matched to them by orthology.
Class: Metabolism > Metabolism of cofactors and vitamins

Reactions
D-Ribose 5-phosphate + D-Glyceraldehyde 3-phosphate + L-Glutamine => Pyridoxal phosphate. D-Ribose 5-phosphate + D-Glyceraldehyde 3-phosphate + L-Glutamine <=> Pyridoxal phosphate + L-Glutamate + 3 H2O + Orthophosphate (R10089, EC 4.3.3.6). Catalysed by pyridoxal 5'-phosphate synthase pdxS subunit: BF29_2362; pyridoxal 5'-phosphate synthase pdxT subunit: pdxT (BF29_2363).
O-Phospho-4-hydroxy-L-threonine => 4-Hydroxy-L-threonine. O-Phospho-4-hydroxy-L-threonine + H2O <=> 4-Hydroxy-L-threonine + Orthophosphate (R05086, EC 4.2.3.1). Catalysed by threonine synthase: thrC (BF29_3062).
Pyridoxal => Pyridoxal phosphate. ATP + Pyridoxal <=> ADP + Pyridoxal phosphate (R00174, EC 2.7.1.35). Catalysed by pyridoxine kinase: thiD (BF29_2129).
Pyridoxine => Pyridoxine phosphate. ATP + Pyridoxine <=> ADP + Pyridoxine phosphate (R01909, EC 2.7.1.35). Catalysed by pyridoxine kinase: thiD.
Pyridoxamine => Pyridoxamine phosphate. ATP + Pyridoxamine <=> ADP + Pyridoxamine phosphate (R02493, EC 2.7.1.35). Catalysed by pyridoxine kinase: thiD.

Modules complete in this genome
Pyridoxal phosphate biosynthesis, R5P + glyceraldehyde-3P + glutamine => pyridoxal-P (M00916)
